Lipopolysaccharide biosynthesis in Photorhabdus asymbiotica
Subsystem of 291112.3 (emmamglass/ProbioticsAndWomensHealth), a genome-scale metabolic model of Photorhabdus asymbiotica. It holds 20 reactions and 23 genes.
The model file names no subsystems; reactions are grouped by the subsystem or pathway that their identifiers have in BiGG, VMH, KEGG or MetaCyc, so a group may be only a fragment of its pathway.
The model names genes by KEGG entries, such as adi:B5T_03502. These are probably homologs, not this organism's own genes.

reaction | equation | compartment | EC | gene rule | PMID
sedoheptulose 7-phosphate isomerase | Sedoheptulose7-phosphate ⇌ D-Glycero-D-manno-heptose7-phosphate | cytosol | 5.3.1.28 | adi:B5T_03502 or pay:PAU_03260 | -
D-glycero-D-manno-heptose 7-phosphate kinase | ATP + D-Glycero-D-manno-heptose7-phosphate ⇌ D-Glycero-D-manno-heptose1-7-bisphosphate + ADP + H+ | cytosol | 2.7.1.167 | pay:PAU_03547 | -
D-Glycero-Beta-D-Manno-Heptose 1,7-Bisphosphate 7-Phosphohydrolase | H2O + D-Glycero-D-manno-heptose1-7-bisphosphate ⇌ Phosphate + D-Glycero-D-manno-heptose1-phosphate | cytosol | 3.1.3.82 | pay:PAU_00670 | -
D-glycero-D-manno-hepose 1-phosphate adenyltransferase | D-Glycero-D-manno-heptose1-phosphate + ATP → ADP-D-glycero-D-manno-heptose + PPi | cytosol | 2.7.7.70 | pay:PAU_03547 | -
ADP-D-glycero-D-manno-heptose 6-epimerase | ADP-D-glycero-D-manno-heptose ⇌ ADP-L-glycero-D-manno-heptose | cytosol | 5.1.3.20 | pay:PAU_04353 | -
D-glycero-alpha-D-manno-heptose 7-phosphate aldose-ketose-isomerase | Sedoheptulose7-phosphate ⇌ (5R)-5-[(1R)-1-hydroxy-2-(phosphonatooxy)ethyl]-alpha-D-lyxopyranose | cytosol | 5.3.1.28 | adi:B5T_03502 or pay:PAU_03260 | -
Udp-2,3-Diacylglucosamine Pyrophosphatase | H2O + UDP-2,3-bis(3-hydroxytetradecanoyl)glucosamine → 2 H+ + UMP + Lipid X | cytosol | 3.6.1.54 | pay:PAU_00998 | -
Udp-2,3-Bis(3-Hydroxytetradecanoyl)Glucosamine:2,3-Bis-(3-Hydroxytetradecanoyl)-Alpha-D-Glucosaminyl-1-Phosphate 2,3-Bis(3-Hydroxytetradecanoyl)-Glucosaminyltransferase | UDP-2,3-bis(3-hydroxytetradecanoyl)glucosamine + Lipid X ⇌ Lipid A disaccharide + UDP | cytosol | 2.4.1.182 | bacc:BRDCF_p905 or pay:PAU_00657 | -
Lipid-A 4'-Kinase | ATP + Lipid A disaccharide ⇌ Lipid IV(A) + ADP + H+ | cytosol | 2.7.1.130 | pay:PAU_02818 or net:Neut_2110 | -
Cmp-3-Deoxy-D-Manno-Oct-2-Ulosonate:Lipid Iva 3-Deoxy-D-Manno-Oct-2-Ulosonate Transferase | CMP-KDO + Lipid IV(A) ⇌ KDO-lipid IV(A) + CMP + H+ | cytosol | 2.4.99.12 | hhl:Halha_2401 or pay:PAU_04360 or hor:Hore_18890 | -
Cmp-3-Deoxy-D-Manno-Oct-2-Ulosonate:(Kdo)-Lipid Iva 3-Deoxy-D-Manno-Oct-2-Ulosonate Transferase | KDO-lipid IV(A) + CMP-KDO ⇌ kdo2-lipid iva + CMP + H+ | cytosol | 2.4.99.13 | hhl:Halha_2401 or pay:PAU_04360 or hor:Hore_18890 | -
LAUROYLACYLTRAN-RXN | kdo2-lipid iva + Dodecanoyl-ACP ⇌ Lauroyl-KDO2-lipid IV(A) + ACP | cytosol | 2.3.1.-, 2.3.1.241 | pay:PAU_02703 | -
Endotoxin Synthesis (myristoyl transferase) | kdo2-lipid a + ACP ⇌ Lauroyl-KDO2-lipid IV(A) + Myristoyl-ACP | cytosol | 2.3.1.- | pay:PAU_02464 or btrh:F543_17070 | -
(3R)-3-Hydroxymyristoyl-[Acyl-Carrier Protein]:Udp-3-O-[(3R)-3-Hydroxymyristoyl]-Alpha-D-Glucosamine N-Acetyltransferase | UDP-2,3-bis(3-hydroxytetradecanoyl)glucosamine + ACP ⇌ UDP-3-O-(beta-hydroxymyristoyl)-D-glucosamine + HMA | cytosol | 2.3.1.191 | pay:PAU_00654 | -
LpxC deacetylase | UDP-3-O-(beta-hydroxymyristoyl)-N-acetylglucosamine + H2O ⇌ UDP-3-O-(beta-hydroxymyristoyl)-D-glucosamine + Acetate | cytosol | 3.5.1.108 | bhd:BHYOB78_09730 or pay:PAU_01119 | -
(R)-3-Hydroxytetradecanoly-[Acyl-Carrier-Protein]:Udp-N-Acetyl-Glucosamine 3-O-(3-Hydroxytetradecanoyl)Transferase | UDP-N-acetylglucosamine + H+ + HMA ⇌ UDP-3-O-(beta-hydroxymyristoyl)-N-acetylglucosamine + ACP | cytosol | 2.3.1.129 | pay:PAU_00656 | -
D-Glycero-Alpha-D-Manno-Heptose 1,7-Bisphosphate 7-Phosphohydrolase | (5R)-5-[(1R)-1-hydroxy-2-(phosphonatooxy)ethyl]-1-O-phosphonato-alpha-D-lyxopyranose + H2O ⇌ 1-O-phosphonato-D-glycero-alpha-D-manno-heptopyranose + Phosphate | cytosol | 3.1.3.83 | pay:PAU_00670 | -
2-Dehydro-3-deoxy-D-octonate-8-phosphate | H2O + Phosphoenolpyruvate + D-Arabinose5-phosphate → Phosphate + 3-Deoxy-D-manno-octulosonate8-phosphate | cytosol | 2.5.1.55, 4.1.2.16 | pay:PAU_02522 | -
3-Deoxy-Manno-Octulosonate-8-Phosphatase | 3-Deoxy-D-manno-octulosonate8-phosphate + H2O → Phosphate + KDO | cytosol | 3.1.3.45 | pay:PAU_03675 | -
CTP:3-deoxy-D-manno-octulosonate cytidylyltransferase | KDO + CTP → CMP-KDO + PPi + H+ | cytosol | 2.7.7.38 | pay:PAU_02816 | -